1056_or_mb1_mdr_rdr_dp_mb2_lib_bz_fix (JorgeAEP/JorgeEspejel_MasterThesis): Aromatic Compounds Degradation, Gallic acid Metabolism
Organism: an organism or community that the file does not name
4 reactions and 3 genes.
The model file names no subsystems; reactions are grouped by the subsystem or pathway that their identifiers have in BiGG, VMH, KEGG or MetaCyc, so a group may be only a fragment of its pathway.

reaction | equation | compartment | EC | gene rule | PMID
Gallic acid dioxygenase | Gallic acid + O2 => 2 H+ + 4-oxalomesaconate (keto form) | cytosol | - | LGNGDG_00026 | -
4 oxalmesaconate isomerase | 4-oxalomesaconate (keto form) <=> 4-Carboxy-2-hydroxyhexa-2,4-dienedioate | cytosol | 5.3.3.10 | LGNGDG_02627 | -
4 oxalmesaconate hydratase | H2O + 4-Carboxy-2-hydroxyhexa-2,4-dienedioate => 4-oxalcitromalate | cytosol | 4.2.1.80 | - | -
4 oxalcitromalate aldolase | 4-oxalcitromalate => Oxaloacetate + Pyruvate | cytosol | 4.1.3.17 | LGNGDG_00024 | -

Genes: LGNGDG_00026, LGNGDG_00024, LGNGDG_02627